Nitrogen metabolism in Escherichia coli P0298942 1
Subsystem of AGORA2 Escherichia coli P0298942 1, a genome-scale metabolic model of Escherichia coli P0298942 1, version 2.01. It holds 6 reactions and 3 genes.

1. carbamate hydro-lyase (CBMTHL), EC 4.2.1.104
   Cyanate + H2O -> Carbamate  (cytosol)
   Genes: ECP02989421_RS02585

2. carbamate hydro-lyase (CBMTHL2), EC 4.2.1.104
   Carbamate + 2 H+ <-> CO2 + Ammonium  (cytosol)
   Genes: ECP02989421_RS02585

3. Cyanate C-N-lyase (CYNTCNL)
   Cyanate + H+ + Bicarbonate <-> Carbamate + CO2  (cytosol)
   Genes: ECP02989421_RS02585

4. nitric oxide dioxygenase (NODOx), EC 1.14.12.17
   NADH + 2 Nitric oxide + 2 O2 -> H+ + NAD+ + 2 Nitrate  (cytosol)
   Genes: 1116141.3.3010_88.peg

5. nitric oxide dioxygenase (NODOy), EC 1.14.12.17
   NADPH + 2 Nitric oxide + 2 O2 -> H+ + NADP+ + 2 Nitrate  (cytosol)
   Genes: 1116141.3.3010_88.peg

6. Ureidoglycolate hydrolase (UGLYCH), EC 3.5.3.19
   H2O + 2 H+ + (-)-Ureidoglycolate -> CO2 + glyoxylate + 2 Ammonium  (cytosol)
   Genes: ECP02989421_RS09720

Genes: ECP02989421_RS02585, 1116141.3.3010_88.peg, ECP02989421_RS09720